Fatty Acid Metabolism in an organism or community that the file does not name
Subsystem of bin.4.permissive (franciscozorrilla/metaGEM), a genome-scale metabolic model of an organism or community that the file does not name. It holds 4 reactions.
The model file names no subsystems; reactions are grouped by the subsystem or pathway that their identifiers have in BiGG, VMH, KEGG or MetaCyc, so a group may be only a fragment of its pathway.

1. FAO10
   ATP + 9 CoA + 7 FAD + 8 H2O + 8 NAD+ + Octadecenoate (n-C18:1) -> 9 Acetyl-CoA + AMP + 7 FADH2 + 8 H+ + 8 NADH + Diphosphate  (cytosol)

2. Fatty acid synthase  n C80   lumped reaction, EC 2.3.1.85
   Acetyl-CoA + 8 H+ + 3 Malonyl-CoA + 6 NADPH -> 3 CO2 + 4 CoA + 2 H2O + 6 NADP+ + Octanoate (n-C8:0)  (cytosol)

3. FAO11
   ATP + 8 CoA + 6 FAD + 7 H2O + Hexadecenoate (n-C16:1) + 7 NAD+ -> 8 Acetyl-CoA + AMP + 6 FADH2 + 7 H+ + 7 NADH + Diphosphate  (cytosol)

4. Fatty acid oxidation (octadecanoate)
   ATP + 9 CoA + 8 FAD + 8 H2O + 8 NAD+ + Octadecanoate (n-C18:0) -> 9 Acetyl-CoA + AMP + 8 FADH2 + 8 H+ + 8 NADH + Diphosphate  (cytosol)